One subsystem of AGORA2 Escherichia coli 8 0566, a genome-scale metabolic model of Escherichia coli 8 0566, version 2.01: 34 reactions and 41 genes.

reaction | equation | compartment | EC | gene rule | PMID
3-hydroxycinnamate hydroxylase | 3-hydroxycinnamic acid + H+ + NADH + O2 → 2,3-dihydroxicinnamic acid + H2O + NAD+ | cytosol | 1.14.13.- | BE82_RS19715 | -
2,3-dihydroxycinnamate 1,2-dioxygenase | 2,3-dihydroxicinnamic acid + O2 → H+ + 2-hydroxy-6-ketononatrienedioate | cytosol | 1.13.11.16 | BE82_RS19710 | -
2-hydroxy-6-ketononotrienedioate hydrolase | H2O + 2-hydroxy-6-ketononatrienedioate → Fumarate + H+ + 2-Oxopent-4-enoate | cytosol | 3.7.1.14 | BE82_RS19705 | -
2-oxopent-4-enoate hydratase | H2O + 2-Oxopent-4-enoate → 4-Hydroxy-2-oxopentanoate | cytosol | 4.2.1.80 | BE82_RS19700 or WP_000160710.1 | -
4-hydroxy-2-oxopentanoate aldolase | 4-Hydroxy-2-oxopentanoate → Acetaldehyde + Pyruvate | cytosol | 4.1.3.39 | (WP_001013499.1 or BE82_RS19690) or (WP_001013499.1 or BE82_RS19690) | -
3-(3-hydroxy-phenyl)propionate hydroxylase | 3-(3-hydroxy-phenyl)propionate + H+ + NADH + O2 → 3-(2,3-Dihydroxyphenyl)propanoate + H2O + NAD+ | cytosol | 1.14.13.- | BE82_RS19715 | -
2,3-dihydroxypheylpropionate 1,2-dioxygenase | 3-(2,3-Dihydroxyphenyl)propanoate + O2 → H+ + 2-Hydroxy-6-oxonona-2,4-diene-1,9-dioate | cytosol | 1.13.11.16 | BE82_RS19710 | -
2-hydroxy-6-ketonona-2,4-dienedioic acid hydrolase | H2O + 2-Hydroxy-6-oxonona-2,4-diene-1,9-dioate → H+ + 2-Oxopent-4-enoate + Succinate | cytosol | 3.7.1.- | BE82_RS19705 | -
Cinnamate dioxygenase | trans-Cinnamate + H+ + NADH + O2 → cis-3-(3-carboxyethenyl)-3,5-cyclohexadiene-1,2-diol + NAD+ | cytosol | 1.14.12.19, 1.14.12.- | BE82_RS09200 or BE82_RS09195 | -
2,3-dihydroxycinnamate dehydrogenase | cis-3-(3-carboxyethenyl)-3,5-cyclohexadiene-1,2-diol + NAD+ → 2,3-dihydroxicinnamic acid + H+ + NADH | cytosol | 1.3.1.87 | BE82_RS09185 | -
3-deoxy-D-arabino-heptulosonate 7-phosphate synthetase | D-Erythrose 4-phosphate + H2O + Phosphoenolpyruvate → 2-Dehydro-3-deoxy-D-arabino-heptonate 7-phosphate + phosphate | cytosol | 4.1.2.15 | (BE82_RS17795 or BE82_RS13475 or BE82_RS08915) and unknown genes | -
3-dehydroquinate synthase | 2-Dehydro-3-deoxy-D-arabino-heptonate 7-phosphate → 3-Dehydroquinate + phosphate | cytosol | 4.2.3.4 | WP_000439848.1 or BE82_RS04995 | -
3-dehydroquinate dehydratase, irreversible | 3-Dehydroquinate → 3-Dehydroshikimate + H2O | cytosol | 4.2.1.10 | BE82_RS13540 or BE82_RS21485 or WP_000082700.1 | -
shikimate dehydrogenase | 3-Dehydroshikimate + H+ + NADPH ⇌ NADP+ + Shikimate | cytosol | 1.1.1.25 | BE82_RS05510 or BE82_RS0122530 or WP_000451243.1 or WP_000383469.1 | -
shikimate:NAD+ 3-oxidoreductase | NAD+ + Shikimate ⇌ 3-Dehydroshikimate + H+ + NADH | cytosol | - | WP_000383469.1 | -
shikimate kinase | ATP + Shikimate → ADP + H+ + Shikimate 5-phosphate | cytosol | 2.7.1.71 | 1005462.3.3557_1.peg | -
3-phosphoshikimate 1-carboxyvinyltransferase | Phosphoenolpyruvate + Shikimate 5-phosphate ⇌ 5-O-(1-Carboxyvinyl)-3-phosphoshikimate + phosphate | cytosol | 2.5.1.19 | 1005462.3.938_6.peg | -
chorismate synthase | 5-O-(1-Carboxyvinyl)-3-phosphoshikimate → chorismate + phosphate | cytosol | 4.2.3.5 | 1005462.3.2380.peg | -
chorismate mutase | chorismate → Prephenate | cytosol | 5.4.99.5 | 1005462.3.2703_10_13.peg or 1005462.3.2704_10_23.peg or 1005462.3.492_10.peg | -
L-arogenate aminotransferase | L-Arogenate + 2-Oxoglutarate ⇌ L-glutamate + Prephenate | cytosol | - | BE82_RS06515 or WP_001301395.1 | -
Phenylalanine Transaminase | 2-Oxoglutarate + L-phenylalanine ⇌ L-glutamate + keto-phenylpyruvate | cytosol | 2.6.1.1, 2.6.1.42, 2.6.1.5, 2.6.1.57, 2.6.1.58, 2.6.1.9 | 1005462.3.2054_20.peg or 1005462.3.4265_16.peg or 1005462.3.4543_21.peg or 1005462.3.958_21.peg | -
Phenylpyruvate:Oxygen Oxidoreductase (Hydroxylating, Decarboxylating) | O2 + keto-phenylpyruvate → 2-Hydroxyphenylacetate + CO2 | cytosol | 1.13.11.27 | BE82_RS00950 or BE82_RS00950 | -
L-arogenate:2-oxoglutarate aminotransferase | L-Arogenate + Oxaloacetate ⇌ L-aspartate + Prephenate | cytosol | 2.6.1.57 | 1005462.3.2054_20.peg or 1005462.3.4265_16.peg or 1005462.3.4543_21.peg or 1005462.3.958_21.peg | -
prephenate dehydratase | H+ + Prephenate → CO2 + H2O + keto-phenylpyruvate | cytosol | 4.2.1.51 | 1005462.3.2703_10_13.peg | -
L-quinate:NADP+ 3-oxidoreductase | NADP+ + Quinate ⇌ 3-Dehydroquinate + H+ + NADPH | cytosol | - | WP_000383469.1 | -
Quinate:NAD+ 5-oxidoreductase | NAD+ + Quinate ⇌ 3-Dehydroquinate + H+ + NADH | cytosol | - | WP_000383469.1 | -
Melilotate 3-monooxygenase | H+ + Melilotate + NADH + O2 → 3-(2,3-Dihydroxyphenyl)propanoate + H2O + NAD+ | cytosol | 1.14.13.4 | BE82_RS19715 | -
L-Phenylalanine Carboxy-Lyase | H+ + L-phenylalanine → CO2 + 2-phenylethanamine | cytosol | 4.1.1.28, 4.1.1.53 | BE82_RS02155 or WP_001005586.1 | -
Phenylpropanoate Dioxygenase | H+ + NADH + O2 + Phenylpropanoate → cis-3-(3-carboxyethyl)-3,5-cyclohexadiene-1,2-diol + NAD+ | cytosol | 1.14.12.19 | BE82_RS09200 or BE82_RS09195 or (BE82_RS09190 and BE82_RS09180) | -
2,3-dihydroxyphenylpropionate dehydrogenase | cis-3-(3-carboxyethyl)-3,5-cyclohexadiene-1,2-diol + NAD+ → 3-(2,3-Dihydroxyphenyl)propanoate + H+ + NADH | cytosol | 1.3.1.87 | BE82_RS09185 | -
Phenylacetaldehyde:NAD+ Oxidoreductase Phenylalanine Metabolism Styrene Degradation | H2O + NAD+ + phenylacetaldehyde → 2 H+ + NADH + phenylacetate | cytosol | 1.2.1.5 | BE82_RS14710 | -
Phenylacetate Coenzyme A Ligase | ATP + CoA + phenylacetate → AMP + phenylacetyl-CoA(4-) + Diphosphate | cytosol | 6.2.1.30 | BE82_RS14645 | -
predicted multicomponent oxygenase/reductase subunit for phenylacetic acid degradation | H2O + O2 + phenylacetyl-CoA(4-) → cis-dihydrodiol derivative of phenylacetyl-CoA | cytosol | 1.14.13.149 | - | -
Beta-ketoadipyl-CoA thiolase | CoA + cis-dihydrodiol derivative of phenylacetyl-CoA + H2O → Acetyl-CoA + 3-hydroxyadipyl-CoA | cytosol | 2.3.1.16 | - | -

Genes: BE82_RS19715, 1005462.3.2703_10_13.peg, 1005462.3.2704_10_23.peg, 1005462.3.492_10.peg, 1005462.3.2380.peg, BE82_RS09200, BE82_RS09195, BE82_RS17795, BE82_RS13475, BE82_RS08915, BE82_RS09185, BE82_RS19710, WP_000439848.1, BE82_RS04995, BE82_RS13540, BE82_RS21485, WP_000082700.1, BE82_RS19705, WP_001013499.1, BE82_RS19690, BE82_RS06515, WP_001301395.1, 1005462.3.2054_20.peg, 1005462.3.4265_16.peg, 1005462.3.4543_21.peg, 1005462.3.958_21.peg, BE82_RS19700, WP_000160710.1, BE82_RS14645, BE82_RS02155, WP_001005586.1, BE82_RS00950, BE82_RS09190, BE82_RS09180, 1005462.3.938_6.peg, WP_000383469.1, BE82_RS05510, BE82_RS0122530, WP_000451243.1, 1005462.3.3557_1.peg, BE82_RS14710

Subsystem: Phenylalanine metabolism